One subsystem of output_orthofinder_from_sf301 (PaulineGHG/aucomana), a genome-scale metabolic model of an organism or community that the file does not name: 4 reactions and 8 genes.

reaction | equation | compartment | EC | gene rule | PMID
fumarase B, fumarate hydratase Class I | (S)-malate ⇌ H2O + fumarate | cytosol | - | (c2004) or (c2003) or (c5127) | -
methylmalonyl-CoA mutase (MCM) | (R)-methylmalonyl-CoA ⇌ succinyl-CoA | cytosol | - | c3498 | -
succinyl-CoA synthetase | succinate + CoA + ATP ⇌ succinyl-CoA + ADP + phosphate | cytosol | - | (c0806 and c5037) or (c0805) | -
pyruvate dehydrogenase (d | pyruvate + CoA + NAD+ → acetyl-CoA + CO2 + NADH | cytosol | - | c0142 | -

Genes: c2004, c2003, c5127, c3498, c0142, c0806, c5037, c0805

Subsystem: anaerobic energy metabolism (invertebrates, mitochondrial)